Phosphatidylethanolamine Biosynthesis PE(24:1(15Z)/22:5(4Z,7Z,10Z,13Z,16Z)) (SMP0131768, PW133436)

Organism: Mus musculus
Category: Metabolite Pathway / Metabolic
Propagated by homology from PW016763

Description:
Phosphatidylethanolamines (PE) are a class of phospholipids that incorporate a phosphoric acid headgroup into a diacylglycerol backbone. They are the second most abundant phospholipid in eukaryotic cell membranes, and contrary to phosphatidylcholine, it is concentrated with phosphatidylserine in the cell membrane's inner leaflet. In Homo sapiens, there exist two phosphatidylethanolamine biosynthesis pathways. In the visualization, all enzymes that are dark green in colour are membrane-localized. The first pathway synthesizes phosphatidylethanolamine from ethanolamine via the Kennedy pathway. First, the cytosol-localized enzyme choline/ethanolamine kinase catalyzes the conversion of choline into phosphocholine. Second, choline-phosphate cytidylyltransferase, localized to the endoplasmic reticulum membrane, catalyzes the conversion of phosphocholine to CDP-choline. Last, choline/ethanolaminephosphotransferase catalyzes phosphatidylcholine biosynthesis from CDP-choline. It requires either magnesium or manganese ions as cofactors. Phosphatidylethanolamine is also synthesized from phosphatidylserine at the mitochondrial inner membrane by phosphatidylserine decarboxylase. Phosphatidylserine, itself, is synthesized using a base-exchange reaction with phosphatidylcholine. This reaction is catalyzed by phosphatidylserine synthase which is located in the endoplasmic reticulum membrane.

Proteins:
Ethanolamine-phosphate cytidylyltransferase (Pcyt2, Q922E4)

Metabolites:
Adenosine diphosphate; Adenosine triphosphate; Carbon dioxide; CDP-ethanolamine; Choline; Cytidine monophosphate; Cytidine triphosphate; DG(24:1(15Z)/22:5(4Z,7Z,10Z,13Z,16Z)/0:0); Ethanolamine; Hydrogen Ion; L-Serine; O-Phosphoethanolamine; PC(24:1(15Z)/22:5(4Z,7Z,10Z,13Z,16Z)); PE(24:1(15Z)/22:5(4Z,7Z,10Z,13Z,16Z)); Phosphatidylcholine; PS(24:1(15Z)/22:5(4Z,7Z,10Z,13Z,16Z)); Pyrophosphate

Reactions among these elements:
1. Ethanolamine + Adenosine triphosphate => O-Phosphoethanolamine + Adenosine diphosphate + Hydrogen Ion; enzyme: Choline/ethanolamine kinase (Chka)
2. Cytidine triphosphate + O-Phosphoethanolamine => Pyrophosphate + CDP-ethanolamine; enzyme: Ethanolamine-phosphate cytidylyltransferase (Pcyt2)
3. CDP-ethanolamine + DG(24:1(15Z)/22:5(4Z,7Z,10Z,13Z,16Z)/0:0) => Cytidine monophosphate + PE(24:1(15Z)/22:5(4Z,7Z,10Z,13Z,16Z)); enzyme: Choline/ethanolaminephosphotransferase
4. PC(24:1(15Z)/22:5(4Z,7Z,10Z,13Z,16Z)) + L-Serine => Choline + PS(24:1(15Z)/22:5(4Z,7Z,10Z,13Z,16Z)); enzyme: Phosphatidylserine synthase
5. PS(24:1(15Z)/22:5(4Z,7Z,10Z,13Z,16Z)) => PE(24:1(15Z)/22:5(4Z,7Z,10Z,13Z,16Z)) + Carbon dioxide; enzyme: Phosphatidylserine decarboxylase

References:
PMID 9714798, PMID 10706593, PMID 19468303, PMID 15489334, PMID 21183079, PMID 9516423